# Pentose phosphate pathway - Sulfolobus acidocaldarius N8
KEGG pathway sacn00030
Organism: Sulfolobus acidocaldarius N8 (Prokaryotes > Archaea > Thermoproteota > Sulfolobus)
Derived from the reference map by orthology, which does not show that the pathway is active here.
Only part of this genome's gene assignments is listed here.
Class: Metabolism > Carbohydrate metabolism

Semi-phosphorylative Entner-Doudoroff pathway, gluconate/galactonate => glycerate-3P (module M00633, complete in this genome)
1) D-Gluconic acid => 2-Dehydro-3-deoxy-D-gluconate. D-Gluconic acid <=> 2-Dehydro-3-deoxy-D-gluconate + H2O (R01538, EC 4.2.1.140). Catalysed by gluconate/galactonate dehydratase: SacN8_04295.
2) 2-Dehydro-3-deoxy-D-gluconate => 2-Dehydro-3-deoxy-6-phospho-D-gluconate. ATP + 2-Dehydro-3-deoxy-D-gluconate <=> ADP + 2-Dehydro-3-deoxy-6-phospho-D-gluconate (R01541, EC 2.7.1.178). Catalysed by 2-dehydro-3-deoxyglucono/galactono-kinase: SacN8_01095.
3) 2-Dehydro-3-deoxy-6-phospho-D-gluconate <=> D-Glyceraldehyde 3-phosphate + Pyruvate (R05605, EC 4.1.2.55). Catalysed by 2-dehydro-3-deoxy-phosphogluconate/2-dehydro-3-deoxy-6-phosphogalactonate aldolase: SacN8_01090.
4) New starting compound: D-Galactonate => 2-Dehydro-3-deoxy-D-galactonate. D-Galactonate <=> 2-Dehydro-3-deoxy-D-galactonate + H2O (R03033, EC 4.2.1.140). Catalysed by gluconate/galactonate dehydratase: SacN8_04295.
5) 2-Dehydro-3-deoxy-D-galactonate => 2-Dehydro-3-deoxy-6-phospho-D-galactonate. ATP + 2-Dehydro-3-deoxy-D-galactonate <=> ADP + 2-Dehydro-3-deoxy-6-phospho-D-galactonate (R03387, EC 2.7.1.178). Catalysed by 2-dehydro-3-deoxyglucono/galactono-kinase: SacN8_01095.
6) 2-Dehydro-3-deoxy-6-phospho-D-galactonate => D-Glyceraldehyde 3-phosphate. 2-Dehydro-3-deoxy-6-phospho-D-galactonate <=> Pyruvate + D-Glyceraldehyde 3-phosphate (R01064, EC 4.1.2.55). Catalysed by 2-dehydro-3-deoxy-phosphogluconate/2-dehydro-3-deoxy-6-phosphogalactonate aldolase: SacN8_01090.
7) D-Glyceraldehyde 3-phosphate => 3-Phospho-D-glycerate. D-Glyceraldehyde 3-phosphate + NADP+ + H2O <=> 3-Phospho-D-glycerate + NADPH + H+ (R01058, EC 1.2.1.90). Catalysed by glyceraldehyde-3-phosphate dehydrogenase [NAD(P)+]: SacN8_01100. Alternatively: D-Glyceraldehyde 3-phosphate + NAD+ + H2O <=> 3-Phospho-D-glycerate + NADH + H+ (R10860, EC 1.2.1.90). Catalysed by glyceraldehyde-3-phosphate dehydrogenase [NAD(P)+]: SacN8_01100.

Non-phosphorylative Entner-Doudoroff pathway, gluconate/galactonate => glycerate (module M00309, complete in this genome)
1) D-Gluconic acid => 2-Dehydro-3-deoxy-D-gluconate. Reaction R01538 (SacN8_04295), as in step 1 of module M00633.
2) 2-Dehydro-3-deoxy-D-gluconate <=> D-Glyceraldehyde + Pyruvate (R08570, EC 4.1.2.55). Catalysed by 2-dehydro-3-deoxy-phosphogluconate/2-dehydro-3-deoxy-6-phosphogalactonate aldolase: SacN8_01090.
3) New starting compound: D-Galactonate => 2-Dehydro-3-deoxy-D-galactonate. Reaction R03033 (SacN8_04295), as in step 4 of module M00633.
4) 2-Dehydro-3-deoxy-D-galactonate => D-Glyceraldehyde + Pyruvate. 2-Dehydro-3-deoxy-D-galactonate <=> Pyruvate + D-Glyceraldehyde (R10616, EC 4.1.2.55). Catalysed by 2-dehydro-3-deoxy-phosphogluconate/2-dehydro-3-deoxy-6-phosphogalactonate aldolase: SacN8_01090.
5) D-Glyceraldehyde => D-Glycerate. D-Glyceraldehyde + H2O + Acceptor <=> D-Glycerate + Reduced acceptor (R10324, EC 1.2.99.8). Catalysed by glyceraldehyde dehydrogenase large subunit: SacN8_11070; glyceraldehyde dehydrogenase medium subunit: SacN8_11060; glyceraldehyde dehydrogenase small subunit: SacN8_11065.

Pentose phosphate pathway, archaea, fructose-6P => ribose-5P (module M00580, complete in this genome)
1) D-Fructose 6-phosphate <=> D-arabino-Hex-3-ulose 6-phosphate. D-arabino-Hex-3-ulose 6-phosphate <=> D-Fructose 6-phosphate (R05339, EC 5.3.1.27). Catalysed by 6-phospho-3-hexuloisomerase: SacN8_03630.
2) D-arabino-Hex-3-ulose 6-phosphate <=> D-Ribulose 5-phosphate. D-Ribulose 5-phosphate + Formaldehyde <=> D-arabino-Hex-3-ulose 6-phosphate (R05338, EC 4.1.2.43). Catalysed by 3-hexulose-6-phosphate synthase: SacN8_03890.
3) D-Ribulose 5-phosphate <=> D-Ribose 5-phosphate. D-Ribose 5-phosphate <=> D-Ribulose 5-phosphate (R01056, EC 5.3.1.6). Catalysed by ribose 5-phosphate isomerase A: SacN8_06355.

Pentose phosphate pathway, non-oxidative phase, fructose-6P => ribose-5P (module M00007, partly present)
1) D-Fructose 6-phosphate + D-Glyceraldehyde 3-phosphate <=> D-Erythrose 4-phosphate + D-Xylulose 5-phosphate (R01067, EC 2.2.1.1). Catalysed by transketolase: SacN8_00860, SacN8_00865.
2) D-Erythrose 4-phosphate + D-Fructose 6-phosphate <=> Sedoheptulose 7-phosphate + D-Glyceraldehyde 3-phosphate. Reaction R08575.
3) Sedoheptulose 7-phosphate + D-Glyceraldehyde 3-phosphate <=> D-Ribose 5-phosphate + D-Xylulose 5-phosphate (R01641, EC 2.2.1.1). Catalysed by transketolase: SacN8_00860, SacN8_00865.
4) D-Xylulose 5-phosphate <=> D-Ribulose 5-phosphate. Reaction R01529.
5) D-Ribulose 5-phosphate <=> D-Ribose 5-phosphate. Reaction R01056 (SacN8_06355), as in step 3 of module M00580.

Further reactions
  D-Fructose 6-phosphate <=> alpha-D-Glucose 6-phosphate. alpha-D-Glucose 6-phosphate <=> D-Fructose 6-phosphate (R13199, EC 5.3.1.9). Catalysed by glucose/mannose-6-phosphate isomerase: SacN8_00720.
  alpha-D-Glucose 6-phosphate <=> beta-D-Glucose 6-phosphate (R02739, EC 5.3.1.9). Catalysed by glucose/mannose-6-phosphate isomerase: SacN8_00720.
  D-Fructose 1,6-bisphosphate <=> D-Glyceraldehyde 3-phosphate. D-Fructose 1,6-bisphosphate <=> Glycerone phosphate + D-Glyceraldehyde 3-phosphate (R01068, EC 4.1.2.13). Catalysed by fructose 1,6-bisphosphate aldolase/phosphatase: SacN8_03245; fructose-bisphosphate aldolase, class I: SacN8_02065.
  D-Ribose 5-phosphate <=> 5-Phospho-alpha-D-ribose 1-diphosphate. ATP + D-Ribose 5-phosphate <=> AMP + 5-Phospho-alpha-D-ribose 1-diphosphate (R01049, EC 2.7.6.1). Catalysed by ribose-phosphate pyrophosphokinase: SacN8_06255.
  D-Fructose 1,6-bisphosphate => D-Fructose 6-phosphate. D-Fructose 1,6-bisphosphate + H2O <=> D-Fructose 6-phosphate + Orthophosphate (R00762, EC 3.1.3.11). Catalysed by fructose 1,6-bisphosphate aldolase/phosphatase: SacN8_03245.
  alpha-D-Glucose 6-phosphate <=> beta-D-Fructose 6-phosphate (R02740, EC 5.3.1.9). Catalysed by glucose/mannose-6-phosphate isomerase: SacN8_00720.
  D-Glycerate => 2-Phospho-D-glycerate. D-Glycerate + ATP <=> 2-Phospho-D-glycerate + ADP (R08572, EC 2.7.1.165). Catalysed by glycerate 2-kinase: SacN8_00535.
  D-Ribose <=> D-Ribose 5-phosphate. ATP + D-Ribose <=> ADP + D-Ribose 5-phosphate (R01051, EC 2.7.1.15). Catalysed by ribokinase: SacN8_01330, SacN8_02700.
  alpha-D-Ribose 1-phosphate <=> D-Ribose 5-phosphate (R01057, EC 5.4.2.2). Catalysed by phosphomannomutase / phosphoglucomutase: SacN8_03910.
  Deoxyribose <=> 2-Deoxy-D-ribose 5-phosphate. 2-Deoxy-D-ribose 5-phosphate + ADP <=> Deoxyribose + ATP (R02750, EC 2.7.1.15). Catalysed by ribokinase: SacN8_01330, SacN8_02700.
  D-Glucose => D-Glucono-1,5-lactone. D-Glucose + NADP+ <=> D-Glucono-1,5-lactone + NADPH + H+ (R07147, EC 1.1.1.359). Catalysed by aldose 1-dehydrogenase [NAD(P)+]: SacN8_05250.

Modules complete in this genome
  Non-phosphorylative Entner-Doudoroff pathway, gluconate/galactonate => glycerate (M00309)
  PRPP biosynthesis, ribose-5P => PRPP (M00005)
  Semi-phosphorylative Entner-Doudoroff pathway, gluconate/galactonate => glycerate-3P (M00633)
  Pentose phosphate pathway, archaea, fructose-6P => ribose-5P (M00580)
